One subsystem of Path2Models BMID000000141695, a genome-scale metabolic model of Rickettsia rickettsii str. Hino: 10 reactions and 9 genes.
The model assigns no subsystems; reactions are grouped by the KEGG pathway of their KEGG reaction, so a group may be only a fragment of its pathway. Arrows are two-way because the pipeline did not curate directions.

- (KDO)2-(lauroyl)-lipid IVA + holo-[acyl-carrier protein] <=> a dodecanoyl-[acp] + (KDO)2-lipid IVA in the intracellular. R05146 (EC 2.3.1.-), encoded by RPJ_06075.
- H(+) + CMP + (KDO)2-lipid IVA <=> (KDO)-lipid IVA + CMP-3-deoxy-D-manno-octulosonate in the intracellular. CMP-3-deoxy-D-manno-oct-2-ulosonate:(KDO)-lipid IVA 3-deoxy-D-manno-oct-2-ulosonate transferase (EC 2.4.99.13), encoded by RPJ_00680.
- H(+) + diphosphate(3-) + CMP-3-deoxy-D-manno-octulosonate <=> CTP(3-) + 3-deoxy-D-manno-octulosonate in the intracellular. CTP:3-deoxy-D-manno-octulosonate cytidylyltransferase (EC 2.7.7.38), encoded by RPJ_02940.
- H(+) + (KDO)-lipid IVA + CMP <=> lipid IVA(4-) + CMP-3-deoxy-D-manno-octulosonate in the intracellular. CMP-3-deoxy-D-manno-oct-2-ulosonate:lipid IVA 3-deoxy-D-manno-oct-2-ulosonate transferase (EC 2.4.99.12), encoded by RPJ_00680.
- H(+) + lipid IVA(4-) + ADP <=> lipid A disaccharide + ATP in the intracellular. ATP:2,3,2',3'-tetrakis(3-hydroxytetradecanoyl)-D-glucosaminyl-beta-D-1,6-glucosaminyl-alpha-phosphate 4-O'-phosphotransferase (EC 2.7.1.130), encoded by RPJ_06080.
- H(+) + lipid A disaccharide + UDP <=> UDP-2,3-bis(3-hydroxytetradecanoyl)-D-glucosamine(2-) + lipid X(2-) in the intracellular. UDP-2,3-bis(3-hydroxytetradecanoyl)glucosamine:2,3-bis-(3-hydroxytetradecanoyl)-alpha-D-glucosaminyl-1-phosphate 2,3-bis(3-hydroxytetradecanoyl)-glucosaminyltransferase (EC 2.4.1.182), encoded by RPJ_02460.
- UDP-2,3-bis(3-hydroxytetradecanoyl)-D-glucosamine(2-) + holo-[acyl-carrier protein] <=> (3R)-3-Hydroxytetradecanoyl-[acyl-carrier protein] + UDP-3-O-[(3R)-3-hydroxytetradecanoyl]-D-glucosamine(1-) in the intracellular. (3R)-3-hydroxymyristoyl-[acyl-carrier protein]:UDP-3-O-[(3R)-3-hydroxymyristoyl]-alpha-D-glucosamine N-acetyltransferase (EC 2.3.1.191), encoded by RPJ_00045.
- UDP-3-O-[(3R)-3-hydroxytetradecanoyl]-N-acetyl-alpha-D-glucosamine + holo-[acyl-carrier protein] <=> (3R)-3-Hydroxytetradecanoyl-[acyl-carrier protein] + UDP-N-acetyl-alpha-D-glucosamine(2-) in the intracellular. (R)-3-Hydroxytetradecanoly-[acyl-carrier-protein]:UDP-N-acetyl-glucosamine 3-O-(3-hydroxytetradecanoyl)transferase (EC 2.3.1.129), encoded by RPJ_00035.
- H2O + UDP-3-O-[(3R)-3-hydroxytetradecanoyl]-N-acetyl-alpha-D-glucosamine <=> UDP-3-O-[(3R)-3-hydroxytetradecanoyl]-D-glucosamine(1-) + acetate in the intracellular. UDP-3-O-[(3R)-3-hydroxymyristoyl]-N-acetylglucosamine amidohydrolase (EC 3.5.1.108), encoded by RPJ_01905.
- D-arabinose 5-phosphate + H2O + phosphoenolpyruvate <=> 8-phosphonato-3-deoxy-D-manno-oct-2-ulosonate(3-) + phosphate in the intracellular. phosphoenolpyruvate:D-arabinose-5-phosphate C-(1-carboxyvinyl)transferase (phosphate-hydrolysing, 2-carboxy-2-oxoethyl-forming) (EC 2.5.1.55, 4.1.2.16), encoded by RPJ_00535.

Subsystem: Lipopolysaccharide biosynthesis